Steroid hormone biosynthesis in Mycobacterium sp. MOTT36Y
Subsystem of Path2Models BMID000000142754, a genome-scale metabolic model of Mycobacterium sp. MOTT36Y. It holds 1 reaction and 2 genes.
The model assigns no subsystems; reactions are grouped by the KEGG pathway of their KEGG reaction, so a group may be only a fragment of its pathway. Arrows are two-way because the pipeline did not curate directions.

1. Pregnanediol:NAD+ oxidoreductase (MNXR5923_i), EC 1.1.1.53
   H(+) + NADH(2-) + 3beta-hydroxy-5beta-pregnan-20-one ⇌ Pregnanediol + NAD(+)  (intracellular)
   Genes: W7S_12085 or W7S_24845
   KEGG R04847